One subsystem of TannulataAnkara (maureencarey/paradigm), a genome-scale metabolic model of an organism or community that the file does not name: 20 reactions and 18 genes.
The model file names no subsystems; reactions are grouped by the subsystem or pathway that their identifiers have in BiGG, VMH, KEGG or MetaCyc, so a group may be only a fragment of its pathway.

reaction | equation | compartment | EC | gene rule | PMID
Triose-phosphate isomerase | Dihydroxyacetone phosphate → Glyceraldehyde 3-phosphate | cytosol | 5.3.1.1 | TA06655-t26_1-p1 or TA08590-t26_1-p1 or TA10540-t26_1-p1 | -
Glyceraldehyde-3-phosphate dehydrogenase | Glyceraldehyde 3-phosphate + NAD+ + Phosphate → 3-Phospho-D-glyceroyl phosphate + H+ + NADH | cytosol | 1.2.1.12, 1.2.1.59 | TA08145-t26_1-p1 or TA15530-t26_1-p1 | -
Acylphosphatase | 3-Phospho-D-glyceroyl phosphate + H2O → 3-Phospho-D-glycerate + H+ + Phosphate | cytosol | 3.6.1.7 | TA16545-t26_1-p1 | -
Phosphoglycerate kinase | 3-Phospho-D-glycerate + ATP → 3-Phospho-D-glyceroyl phosphate + ADP | cytosol | 2.7.2.3 | TA06655-t26_1-p1 | -
Glucokinase/hexokinase (glc-A) | Alpha-D-glucose + ATP → ADP + Alpha-D-glucose 6 phosphate + H+ | cytosol | 2.7.1.2, 2.7.1.1 | TA19800-t26_1-p1 | -
Glucose-6-phosphate isomerase | Alpha-D-glucose 6 phosphate → Beta D glucose 6 phosphate | cytosol | 5.1.3.15, 5.3.1.9 | TA04045-t26_1-p1 | -
Glucose-6-phosphate isomerase (g6p-B) | Beta D glucose 6 phosphate → Beta-D-Fructose 6-phosphate | cytosol | 5.3.1.9 | TA04045-t26_1-p1 | -
Glucose-6-phosphate isomerase (g6p-A) | Alpha-D-glucose 6 phosphate → Beta-D-Fructose 6-phosphate | cytosol | 5.3.1.9 | TA04045-t26_1-p1 | -
Enolase | D-Glycerate 2-phosphate → H2O + Phosphoenolpyruvate | cytosol | 4.2.1.11 | TA10425-t26_1-p1 | -
Pyruvate kinase | ADP + H+ + Phosphoenolpyruvate → ATP + Pyruvate | cytosol | 2.7.1.40 | TA10915-t26_1-p1 or TA11540-t26_1-p1 | -
Pyruvate dehydrogenase | CoA + NAD+ + Pyruvate → Acetyl-CoA + CO2 + NADH | cytosol | 1.2.4.1, 1.8.1.4, 1.2.1.51, 2.3.1.12 | (TA03445-t26_1-p1 and TA06600-t26_1-p1 and TA08530-t26_1-p1) or (TA03445-t26_1-p1 and TA06600-t26_1-p1) or (TA06600-t26_1-p1 and TA08530-t26_1-p1) or TA03445-t26_1-p1 or TA06600-t26_1-p1 | -
Hexokinase (D-glucose:ATP) | ATP + D-Glucose → ADP + D-Glucose 6-phosphate + H+ | cytosol | 2.7.1.2, 2.7.1.1 | TA19800-t26_1-p1 | -
Glucose-6-phosphate isomerase | D-Glucose 6-phosphate → D-Fructose 6-phosphate | cytosol | 5.3.1.9 | TA04045-t26_1-p1 | -
Phosphofructokinase | ATP + D-Fructose 6-phosphate → ADP + D-Fructose 1,6-bisphosphate + H+ | cytosol | 2.7.1.11 | TA13950-t26_1-p1 | -
Phosphofructokinase (ppi-dependent | D-Fructose 6-phosphate + Diphosphate → D-Fructose 1,6-bisphosphate + H+ + Phosphate | cytosol | 2.7.1.90 | TA13950-t26_1-p1 | -
Phosphoglycerate mutase | D-Glycerate 2-phosphate → 3-Phospho-D-glycerate | cytosol | 5.4.2.11, 5.4.2.12, 5.4.2.1 | TA10465-t26_1-p1 | -
L-lactate dehydrogenase | L-Lactate + NAD+ → H+ + NADH + Pyruvate | cytosol | 1.1.1.27 | TA09590-t26_1-p1 | -
Glucokinase | ATP + D-Glucose → ADP + Beta D glucose 6 phosphate + H+ | cytosol | 2.7.1.2 | TA19800-t26_1-p1 | -
Phosphoenolpyruvate carboxykinase (GTP) | GTP + Oxaloacetate → CO2 + GDP + Phosphoenolpyruvate | cytosol | 4.1.1.32 | TA20590-t26_1-p1 | -
Glycine-cleavage complex | Dihydrolipolprotein + NAD+ → H+ + Lipoylprotein + NADH | cytosol | 1.8.1.4 | TA03445-t26_1-p1 | -

Genes: TA13950-t26_1-p1, TA10915-t26_1-p1, TA11540-t26_1-p1, TA06655-t26_1-p1, TA08590-t26_1-p1, TA10540-t26_1-p1, TA19800-t26_1-p1, TA10425-t26_1-p1, TA08145-t26_1-p1, TA15530-t26_1-p1, TA10465-t26_1-p1, TA09590-t26_1-p1, TA16545-t26_1-p1, TA04045-t26_1-p1, TA20590-t26_1-p1, TA03445-t26_1-p1, TA06600-t26_1-p1, TA08530-t26_1-p1

Subsystem: Glycolysis / Gluconeogenesis